One subsystem of 1496.2546.PATRIC.KEGGprot.bhi (csbl/cdifficile_diet_interactions), a genome-scale metabolic model of an organism or community that the file does not name: 14 reactions and 21 genes.
The model file names no subsystems; reactions are grouped by the subsystem or pathway that their identifiers have in BiGG, VMH, KEGG or MetaCyc, so a group may be only a fragment of its pathway.
Gene identifiers with a prefix, such as cdc:CD196_2070, appear to be sequence matches in KEGG and can belong to other species.

1. Imidazole acetaldehyde:NAD+ oxidoreductase, EC 1.2.1.3
   Imidazole acetaldehyde + H2O + NAD <=> 4-Imidazoleacetate + NADH + 2 H+  (cytosol)
   Genes: cdc:CD196_2070

2. 4-imidazolone-5-propanoate amidohydrolase, EC 3.5.2.7
   4-Imidazolone-5-propanoate + H2O => N-Formimino-L-glutamate  (cytosol)
   Genes: tpk:JO40_03860 or abi:Aboo_1291

3. 5-Formiminotetrahydrofolate:L-glutamate N-formiminotransferase, EC 2.1.2.5
   5-Formiminotetrahydrofolate + L-Glutamate <=> Tetrahydrofolate + N-Formimino-L-glutamate  (cytosol)
   Genes: bbau:AEM51_01765

4. Phosphoribosyladenosine Triphosphate:Pyrophosphate Phosphoribosyltransferase, EC 2.4.2.17
   ATP + PRPP => Phosphoribosyl-ATP + PPi + H+  (cytosol)
   Genes: cdf:CD630_15480 or cdc:CD196_1419

5. Phosphoribosyl-Atp Pyrophosphatase, EC 3.6.1.31
   H2O + Phosphoribosyl-ATP => Phosphoribosyl-AMP + PPi + 2 H+  (cytosol)
   Genes: cdc:CD196_1426

6. 1-(5-phospho-D-ribosyl)-AMP 1,6-hydrolase, EC 3.5.4.19
   H2O + Phosphoribosyl-AMP <=> phosphoribosylformiminoaicar-phosphate  (cytosol)
   Genes: cdc:CD196_1426

7. 1-(5-Phosphoribosyl)-5-[(5-Phosphoribosylamino)Methylideneamino]Imidazole-4-Carboxamide Ketol-Isomerase, EC 5.3.1.16
   phosphoribosylformiminoaicar-phosphate <=> phosphoribulosylformimino-AICAR-phosphate  (cytosol)
   Genes: cdc:CD196_1424

8. GLUTAMIDOTRANS-RXN, EC 2.4.2.-, 4.1.3.-, 4.3.2.10
   phosphoribulosylformimino-AICAR-phosphate + L-Glutamine => L-Glutamate + H+ + D-erythro-imidazol-glycerol-phosphate + AICAR  (cytosol)
   Genes: cdc:CD196_1423 or cdc:CD196_1425

9. 5-Amino-2-oxopentanoate:2-oxoglutarate aminotransferase, EC 2.6.1.9
   L-Glutamate + imidazole acetol-phosphate <=> L-histidinol-phosphate + 2-Oxoglutarate  (cytosol)
   Genes: cdf:CD630_15490 or tep:TepRe1_2041 or cdc:CD196_2064

10. HISTIDPHOS-RXN, EC 3.1.3.15
   H2O + L-histidinol-phosphate => L-Histidinol + Phosphate  (cytosol)
   Genes: cdc:CD196_0950 or cdc:CD196_2054 or meku:HUW50_06775 or ert:EUR_24750 or pste:PSTEL_21570 or cdc:CD196_0683

11. Histidinol dehydrogenase, EC 1.1.1.23
   NAD + L-Histidinol <=> NADH + H+ + L-Histidinal  (cytosol)
   Genes: cdf:CD630_15820

12. Histidinal dehydrogenase, EC 1.1.1.23
   L-Histidinal + H2O + NAD <=> L-Histidine + NADH + 2 H+  (cytosol)
   Genes: cdf:CD630_15820

13. D-erythro-1-(Imidazol-4-yl)glycerol 3-phosphate hydro-lyase, EC 4.2.1.19
   D-erythro-imidazol-glycerol-phosphate => imidazole acetol-phosphate + H2O  (cytosol)
   Genes: cdc:CD196_1422

14. 4,5-Dihydro-4-oxo-5-imidazolepropanoate hydro-lyase, EC 4.2.1.49
   4-Imidazolone-5-propanoate <=> Urocanate + H2O  (cytosol)

Genes: cdc:CD196_1422, cdc:CD196_1423, cdc:CD196_1425, cdf:CD630_15490, tep:TepRe1_2041, cdc:CD196_2064, cdc:CD196_2070, tpk:JO40_03860, abi:Aboo_1291, cdc:CD196_0950, cdc:CD196_2054, meku:HUW50_06775, ert:EUR_24750, pste:PSTEL_21570, cdc:CD196_0683, cdf:CD630_15820, cdf:CD630_15480, cdc:CD196_1419, bbau:AEM51_01765, cdc:CD196_1426, cdc:CD196_1424

Subsystem: Histidine metabolism